A KEGG organism pathway
Organism: Serratia sp. B1 (Prokaryotes > Bacteria > Enterobacteria > Serratia)
Derived from the reference map by orthology, which does not show that the pathway is active here.
Only part of this genome's gene assignments is listed here.

Genes:
* ligA (QEP77_04625): DNA ligase (NAD+) [K01972; EC 6.5.1.2]
* polA (QEP77_23250): DNA polymerase I [K02335; EC 2.7.7.7]
* uvrD (QEP77_22255): ATP-dependent DNA helicase UvrD/PcrA/SRS2 [K03657; EC 5.6.2.4]
* uvrA (QEP77_00145): excinuclease ABC subunit A [K03701]
* uvrB (QEP77_16115): excinuclease ABC subunit B [K03702]

Name of this pathway: Nucleotide excision repair - Serratia sp. B1
KEGG pathway serb03420
Class: Genetic Information Processing > Replication and repair

Nucleotide excision repair (NER) is a mechanism to recognize and repair bulky DNA damage caused by compounds, environmental carcinogens, and exposure to UV-light. In humans hereditary defects in the NER pathway are linked to at least three diseases: xeroderma pigmentosum (XP), Cockayne syndrome (CS), and trichothiodystrophy (TTD). The repair of damaged DNA involves at least 30 polypeptides within two different sub-pathways of NER known as transcription-coupled repair (TCR-NER) and global genome repair (GGR-NER). TCR refers to the expedited repair of lesions located in the actively transcribed strand of genes by RNA polymerase II (RNAP II). In GGR-NER the first step of damage recognition involves XPC-hHR23B complex together with XPE complex (in prokaryotes, uvrAB complex). The following steps of GGR-NER and TCR-NER are similar.
